Butanoate metabolism in an organism or community that the file does not name
Subsystem of gapfilled_cpd00037_c0 (C-CoMP-STC/GEM-mit1002), a genome-scale metabolic model of an organism or community that the file does not name. It holds 9 reactions and 7 genes.
The model file names no subsystems; reactions are grouped by the subsystem or pathway that their identifiers have in BiGG, VMH, KEGG or MetaCyc, so a group may be only a fragment of its pathway.

1. Acetoacetate:CoA ligase (AMP-forming), EC 6.2.1.16
   ATP + CoA + Acetoacetate -> PPi + AMP + H+ + Acetoacetyl-CoA  (cytosol)
   Genes: 2502 or 3251 or 2279 or 2454 or 744 or 2455 or 781

2. 4-Hydroxybutanoate:NAD+ oxidoreductase, EC 1.1.1.61, 1.2.1.16
   NAD + 4-Hydroxybutanoate <-> NADH + H+ + 4-Oxobutanoate  (cytosol)

3. 4-hydroxybutanoate:NADP+ oxidoreductase, EC 1.1.1.-, 1.1.1.co, 1.2.1.16
   NADP + 4-Hydroxybutanoate <-> NADPH + H+ + 4-Oxobutanoate  (cytosol)

4. butanal:NAD+ oxidoreductase (CoA-acylating), EC 1.2.1.10, 1.2.1.57, 1.2.1.87
   NAD + CoA + Butanal <-> NADH + H+ + Butyryl-CoA  (cytosol)

5. Butanoyl-CoA:acetate CoA-transferase, EC 2.8.3.8
   Acetate + Butyryl-CoA <-> Acetyl-CoA + Butyrate  (cytosol)

6. acetyl-CoA: 4-hydroxybutanoate CoA transferase, EC 2.8.3.-
   Acetyl-CoA + 4-Hydroxybutanoate <-> Acetate + 4-Hydroxybutyryl-CoA  (cytosol)

7. (E)-Glutaconate CoA-transferase, EC 2.8.3.12
   Acetyl-CoA + 2-Hydroxyglutarate <-> Acetate + 2-Hydroxyglutaryl-CoA  (cytosol)

8. Butanoate:CoA ligase (AMP-forming), EC 6.2.1.2, 6.2.1.3
   ATP + CoA + Butyrate -> PPi + AMP + H+ + Butyryl-CoA  (cytosol)

9. butanoyl-CoA:phosphate butanoyltransferase, EC 2.3.1.19
   Phosphate + Butyryl-CoA <-> CoA + Butanoylphosphate  (cytosol)